ROS DETOXIFICATION in an organism or community that the file does not name
Subsystem of reduced_model_S15 (LewisLabUCSD/iCHO3K), a genome-scale metabolic model of an organism or community that the file does not name. It holds 3 reactions and 2 genes.

reaction | equation | compartment | EC | gene rule | PMID
hydrogen-peroxide:hydrogen-peroxide oxidoreductase EC:1.11.1.6 | 2 hydrogen peroxide -> 2 h2o + o2 | cytosol | 1.11.1.21, 1.11.1.6 | Cat | -
catalase | 2 hydrogen peroxide -> 2 h2o + o2 | mitochondrion | 1.11.1.21, 1.11.1.6 | Cat | -
superoxide dismutase | 2 H+ + 2 superoxide anion -> o2 + hydrogen peroxide | mitochondrion | 1.15.1.1 | Sod2 | -

Genes: Cat, Sod2